One subsystem of 2702.185 (emmamglass/bacterialvaginosis_interactions), a genome-scale metabolic model of Gardnerella vaginalis: 13 reactions and 11 genes.
The model file names no subsystems; reactions are grouped by the subsystem or pathway that their identifiers have in BiGG, VMH, KEGG or MetaCyc, so a group may be only a fragment of its pathway.
The model names genes by KEGG entries, such as gvh:HMPREF9231_0861. These are probably homologs, not this organism's own genes.

1. HPROa, EC 1.5.1.2
   trans-4-Hydroxy-L-proline + NAD <=> 3-Hydroxy-L-1-pyrroline-5-carboxylate + NADH + 2 H+  (cytosol)
   Genes: gvh:HMPREF9231_0861

2. L-hydroxyproline dehydrogenase (NADP), EC 1.5.1.2
   NADP + trans-4-Hydroxy-L-proline <=> NADPH + 2 H+ + 3-Hydroxy-L-1-pyrroline-5-carboxylate  (cytosol)
   Genes: gvh:HMPREF9231_0861

3. 4-Guanidinobutanamide amidohydrolase, EC 3.5.1.4
   4-Guanidinobutanamide + H2O => 4-Guanidinobutanoate + NH3  (cytosol)
   Genes: lagg:B0E33_10030 or vei:Veis_0353

4. L-Ornithine Ammonia-Lyase (Cyclizing; L-Proline-Forming), EC 4.3.1.12
   Ornithine => L-Proline + NH3  (cytosol)
   Genes: car:cauri_1343

5. 1-pyrroline-5-carboxylate reductase, EC 1.5.1.2
   L-Proline + NADP <=> 1-Pyrroline-5-carboxylate + NADPH + 2 H+  (cytosol)
   Genes: gvh:HMPREF9231_0861

6. 1-pyrroline-5-carboxylate reductase, EC 1.5.1.2
   NAD + L-Proline <=> NADH + 2 H+ + 1-Pyrroline-5-carboxylate  (cytosol)
   Genes: gvh:HMPREF9231_0861

7. Proline Racemase, EC 5.1.1.4
   L-Proline => D-Proline  (cytosol)
   Genes: hdi:HDIA_0807

8. rxn05124, EC 1.4.3.-, 1.4.3.M3
   gamma-L-Glutamylputrescine + H2O + O2 => gamma-glutamyl-gamma-butyraldehyde + H2O2 + NH3  (cytosol)
   Genes: bac:BamMC406_5161

9. Acetyl-Coa:Putrescine N-Acetyltransferase, EC 2.3.1.57
   Putrescine + Acetyl-CoA => N-Acetylputrescine + CoA + H+  (cytosol)
   Genes: frf:LO80_03075

10. L-erythro-4-Hydroxyglutamate:2-oxoglutarate aminotransferase, EC 2.6.1.1, 2.6.1.23
   (2S,4R)-2-amino-4-hydroxypentanedioate + 2-Oxoglutarate <=> (2R)-2-hydroxy-4-oxopentanedioate + L-Glutamate  (cytosol)
   Genes: gvg:HMPREF0421_20325

11. Amino-Acid N-Acetyltransferase, EC 2.3.1.1
   Acetyl-CoA + L-Glutamate => N-Acetyl-L-glutamate + CoA + H+  (cytosol)
   Genes: cig:E7741_00380

12. ATP-L-glutamate 5-phosphotransferase, EC 2.7.2.11
   ATP + L-Glutamate <=> L-Glutamyl 5-phosphate + ADP  (cytosol)
   Genes: gvg:HMPREF0421_20324

13. Glutamate-5-Semialdehyde Dehydrogenase, Glyoxysome, EC 1.2.1.41
   NADPH + H+ + L-Glutamyl 5-phosphate => L-Glutamate5-semialdehyde + NADP + Phosphate  (cytosol)
   Genes: gvg:HMPREF0421_20864

Genes: cig:E7741_00380, gvh:HMPREF9231_0861, gvg:HMPREF0421_20324, lagg:B0E33_10030, vei:Veis_0353, car:cauri_1343, bac:BamMC406_5161, frf:LO80_03075, hdi:HDIA_0807, gvg:HMPREF0421_20864, gvg:HMPREF0421_20325

Subsystem: Arginine and proline metabolism